Pathway: Glutathione metabolism - Acinetobacter sp. Ac-14
KEGG pathway acic00480
Organism: Acinetobacter sp. Ac-14 (Prokaryotes > Bacteria > other Gammaproteobacteria > Acinetobacter)
The steps and any description are KEGG's general ones. This genome's genes are matched to them by orthology.
Only part of this genome's gene assignments is listed here.
Class: Metabolism > Metabolism of other amino acids

Reactions:
* gamma-L-Glutamyl-L-cysteine => Glutathione. ATP + gamma-L-Glutamyl-L-cysteine + Glycine <=> ADP + Orthophosphate + Glutathione (R00497, EC 6.3.2.3). Catalysed by glutathione synthase: gshB (IOD65_01740).
* Glutathione => Glutathione disulfide. Hydrogen peroxide + 2 Glutathione <=> Glutathione disulfide + 2 H2O (R00274, EC 1.11.1.9). Catalysed by glutathione peroxidase: IOD65_11550.
* Glutathione => Cys-Gly + L-Glutamate. Glutathione + H2O <=> Cys-Gly + L-Glutamate (R00494, EC 3.4.19.13). Catalysed by gamma-glutamyltranspeptidase / glutathione hydrolase: ggt (IOD65_15145).
* Cys-Gly => Glycine + L-Cysteine. Cys-Gly + H2O <=> L-Cysteine + Glycine (R00899, EC 3.4.11.2). Catalysed by aminopeptidase N: pepN (IOD65_08050).
* Glutathione + L-Amino acid => (5-L-Glutamyl)-L-amino acid + Cys-Gly. Glutathione + L-Amino acid <=> Cys-Gly + (5-L-Glutamyl)-L-amino acid (R01262, EC 2.3.2.2). Catalysed by gamma-glutamyltranspeptidase / glutathione hydrolase: ggt.
* R-S-Glutathione => R-S-Cysteinylglycine + L-Glutamate. R-S-Glutathione + H2O <=> R-S-Cysteinylglycine + L-Glutamate (R03916, EC 2.3.2.2). Catalysed by gamma-glutamyltranspeptidase / glutathione hydrolase: ggt.
* R-S-Cysteinylglycine => S-Substituted L-cysteine + Glycine. R-S-Cysteinylglycine + H2O <=> S-Substituted L-cysteine + Glycine (R04951, EC 3.4.11.2). Catalysed by aminopeptidase N: pepN.
